A KEGG organism pathway
Organism: Thermodesulfomicrobium sp. WS (Prokaryotes > Bacteria > Thermodesulfobacteriota > Thermodesulfomicrobium) (part 5 of 5)
Genes are placed on KEGG's reference pathway by orthology. The organism may not use every step.

Further reactions
  Cob(I)yrinate a,c diamide <=> Adenosyl cobyrinate a,c diamide. Cob(I)yrinate a,c diamide + ATP <=> Adenosyl cobyrinate a,c diamide + Triphosphate (R05220, EC 2.5.1.17). Catalysed by cob(I)alamin adenosyltransferase: cobO.
  Hypoxanthine <=> Adenine. Adenine + H2O <=> Hypoxanthine + Ammonia (R01244, EC 3.5.4.2). Catalysed by adenine deaminase: ade (TDMWS_18650).
  Hypoxanthine <=> Deoxyinosine. Deoxyinosine + Orthophosphate <=> Hypoxanthine + 2-Deoxy-D-ribose 1-phosphate (R02748, EC 2.4.2.1). Catalysed by purine-nucleoside phosphorylase: deoD.
  IMP <=> Hypoxanthine. IMP + Diphosphate <=> Hypoxanthine + 5-Phospho-alpha-D-ribose 1-diphosphate (R01132, EC 2.4.2.8). Catalysed by hypoxanthine phosphoribosyltransferase: hpt.
  Dimethylallyl diphosphate <=> tRNA containing 6-isopentenyladenosine. Dimethylallyl diphosphate + tRNA adenine <=> Diphosphate + tRNA containing 6-isopentenyladenosine (R01122, EC 2.5.1.75). Catalysed by tRNA dimethylallyltransferase: miaA (TDMWS_15730).
  D-Fructose 1-phosphate <=> Glycerone phosphate. D-Fructose 1-phosphate <=> Glycerone phosphate + D-Glyceraldehyde (R02568, EC 4.1.2.13). Catalysed by fructose-bisphosphate aldolase, class II: fba; fructose-bisphosphate aldolase / 2-amino-3,7-dideoxy-D-threo-hept-6-ulosonate synthase: aroA', TDMWS_03230.
  D-Mannose <=> D-Mannose 6-phosphate. Protein N(pi)-phospho-L-histidine + D-Mannose <=> Protein histidine + D-Mannose 6-phosphate (R02630, EC 2.7.1.191). Catalysed by mannose PTS system EIIA component: TDMWS_15520; mannose PTS system EIID component: TDMWS_01150.
  CTP <=> CMP. CTP + H2O <=> CMP + Diphosphate (R00515, EC 3.6.1.9, 3.6.1.-). Catalysed by nucleoside triphosphate diphosphatase: mazG; nucleoside triphosphate pyrophosphatase: maf-2 (TDMWS_09070).
  CMP <=> Cytidine. CMP + H2O <=> Cytidine + Orthophosphate (R00511, EC 3.1.3.5). Catalysed by 5'/3'-nucleotidase: surE.
  Uracil <=> Cytosine. Cytosine + H2O <=> Uracil + Ammonia (R00974, EC 3.5.4.1). Catalysed by cytosine/creatinine deaminase: cdd (TDMWS_16260).
  CDP <=> CMP. ATP + CMP <=> ADP + CDP (R00512, EC 2.7.4.25). Catalysed by CMP/dCMP kinase: cmk (TDMWS_18220).
  dUDP <=> dUMP. ATP + dUMP <=> ADP + dUDP (R02098, EC 2.7.4.9). Catalysed by dTMP kinase: tmk.
  dUMP <=> dCMP. dCMP + H2O <=> dUMP + Ammonia (R01663, EC 3.5.4.12). Catalysed by dCMP deaminase: TDMWS_08420.
  dUTP <=> UTP. UTP + Formate <=> dUTP + CO2 + H2O (R11635, EC 1.1.98.6). Catalysed by ribonucleoside-triphosphate reductase (formate): TDMWS_19760.
  CTP <=> dCTP. CTP + Formate <=> dCTP + CO2 + H2O (R11636, EC 1.1.98.6). Catalysed by ribonucleoside-triphosphate reductase (formate): TDMWS_19760.
  L-Serine <=> Dehydroalanine. L-Serine <=> Dehydroalanine + H2O (R00590, EC 4.3.1.17). Catalysed by L-serine dehydratase: TDMWS_06980.
  L-Serine <=> 5,10-Methylenetetrahydromethanopterin. L-Serine + 5,6,7,8-Tetrahydromethanopterin <=> 5,10-Methylenetetrahydromethanopterin + Glycine + H2O (R09099, EC 2.1.2.1). Catalysed by glycine hydroxymethyltransferase: glyA.
  Chitobiose <=> N-Acetyl-D-glucosamine. Chitobiose + H2O <=> 2 N-Acetyl-D-glucosamine (R00022, EC 3.2.1.52). Catalysed by beta-N-acetylhexosaminidase: TDMWS_06920.
  Hydroxyproline <=> L-1-Pyrroline-3-hydroxy-5-carboxylate. Hydroxyproline + NAD+ <=> L-1-Pyrroline-3-hydroxy-5-carboxylate + NADH + H+ (R03291, EC 1.5.1.2). Catalysed by pyrroline-5-carboxylate reductase: proC.
  Hydroxyproline <=> L-1-Pyrroline-3-hydroxy-5-carboxylate. Hydroxyproline + NADP+ <=> L-1-Pyrroline-3-hydroxy-5-carboxylate + NADPH + H+ (R03293, EC 1.5.1.2). Catalysed by pyrroline-5-carboxylate reductase: proC.
  alpha-D-Ribose 1-phosphate <=> D-Ribose 5-phosphate (R01057, EC 5.4.2.2). Catalysed by phosphoglucomutase: pgm.
  UMP <=> UTP. UTP + H2O <=> UMP + Diphosphate (R00662, EC 3.6.1.9, 3.6.1.-). Catalysed by nucleoside triphosphate diphosphatase: mazG; nucleoside triphosphate pyrophosphatase: maf-2.
  UMP <=> Uridine. UMP + H2O <=> Uridine + Orthophosphate (R00963, EC 3.1.3.5). Catalysed by 5'/3'-nucleotidase: surE.
  UMP <=> Uracil. UMP + Diphosphate <=> Uracil + 5-Phospho-alpha-D-ribose 1-diphosphate (R00966, EC 2.4.2.9). Catalysed by uracil phosphoribosyltransferase: upp (TDMWS_11780); pyrimidine operon attenuation protein / uracil phosphoribosyltransferase: pyrR (TDMWS_10900).
  Thiamin diphosphate <=> Thiamin triphosphate. Thiamin diphosphate + ADP <=> Thiamin triphosphate + AMP (R11319, EC 2.7.4.3). Catalysed by adenylate kinase: adk.
  Inositol 1-phosphate <=> myo-Inositol. Inositol 1-phosphate + H2O <=> myo-Inositol + Orthophosphate (R01185, EC 3.1.3.25). Catalysed by myo-inositol-1(or 4)-monophosphatase: suhB.
  2-Polyprenyl-6-methoxy-1,4-benzoquinone <=> 2-Polyprenyl-3-methyl-6-methoxy-1,4-benzoquinone. 2-Polyprenyl-6-methoxy-1,4-benzoquinone + S-Adenosyl-L-methionine <=> 2-Polyprenyl-3-methyl-6-methoxy-1,4-benzoquinone + S-Adenosyl-L-homocysteine (R08774). Catalysed by demethylmenaquinone methyltransferase / 2-methoxy-6-polyprenyl-1,4-benzoquinol methylase: ubiE.
  Links Ubiquinol and Ubiquinone. 2 Ubiquinol + Oxygen + 4 H+ <=> 2 Ubiquinone + 2 H2O + 4 H+ (R11325, EC 7.1.1.7). Catalysed by cytochrome bd ubiquinol oxidase subunit I: cydA (TDMWS_11280); cytochrome bd ubiquinol oxidase subunit II: cydB (TDMWS_11270).
  L-Aspartate 4-semialdehyde <=> L-Homocysteine. Hydrogen sulfide + L-Aspartate 4-semialdehyde + 2 Reduced ferredoxin + 2 H+ <=> L-Homocysteine + H2O + 2 Oxidized ferredoxin (R12505, EC 2.8.1.16). Catalysed by L-aspartate semialdehyde sulfurtransferase: TDMWS_05980; L-aspartate semialdehyde sulfurtransferase ferredoxin: TDMWS_17840.
  meso-2,6-Diaminoheptanedioate <=> UDP-N-acetylmuramoyl-L-alanyl-gamma-D-glutamyl-meso-2,6-diaminopimelate. ATP + UDP-N-acetylmuramoyl-L-alanyl-D-glutamate + meso-2,6-Diaminoheptanedioate <=> ADP + Orthophosphate + UDP-N-acetylmuramoyl-L-alanyl-gamma-D-glutamyl-meso-2,6-diaminopimelate (R02788, EC 6.3.2.13). Catalysed by UDP-N-acetylmuramoyl-L-alanyl-D-glutamate--2,6-diaminopimelate ligase: murE (TDMWS_09800).
  UDP-N-acetylmuramoyl-L-alanyl-gamma-D-glutamyl-meso-2,6-diaminopimelate <=> UDP-N-acetylmuramoyl-L-alanyl-D-glutamyl-6-carboxy-L-lysyl-D-alanyl-D-alanine. ATP + UDP-N-acetylmuramoyl-L-alanyl-gamma-D-glutamyl-meso-2,6-diaminopimelate + D-Alanyl-D-alanine <=> ADP + Orthophosphate + UDP-N-acetylmuramoyl-L-alanyl-D-glutamyl-6-carboxy-L-lysyl-D-alanyl-D-alanine (R04617, EC 6.3.2.10). Catalysed by UDP-N-acetylmuramoyl-tripeptide--D-alanyl-D-alanine ligase: murF (TDMWS_09810).
  UDP-N-acetylmuramoyl-L-alanyl-D-glutamyl-6-carboxy-L-lysyl-D-alanyl-D-alanine <=> Undecaprenyl-diphospho-N-acetylmuramoyl-L-alanyl-D-glutamyl-meso-2,6-diaminopimeloyl-D-alanyl-D-alanine. UDP-N-acetylmuramoyl-L-alanyl-D-glutamyl-6-carboxy-L-lysyl-D-alanyl-D-alanine + di-trans,poly-cis-Undecaprenyl phosphate <=> UMP + Undecaprenyl-diphospho-N-acetylmuramoyl-L-alanyl-D-glutamyl-meso-2,6-diaminopimeloyl-D-alanyl-D-alanine (R05630, EC 2.7.8.13). Catalysed by phospho-N-acetylmuramoyl-pentapeptide-transferase: mraY (TDMWS_09820).
  Undecaprenyl-diphospho-N-acetylmuramoyl-L-alanyl-D-glutamyl-meso-2,6-diaminopimeloyl-D-alanyl-D-alanine <=> Undecaprenyl-diphospho-N-acetylmuramoyl-(N-acetylglucosamine)-L-alanyl-D-glutamyl-meso-2,6-diaminopimeloyl-D-alanyl-D-alanine. Undecaprenyl-diphospho-N-acetylmuramoyl-L-alanyl-D-glutamyl-meso-2,6-diaminopimeloyl-D-alanyl-D-alanine + UDP-N-acetyl-alpha-D-glucosamine <=> Undecaprenyl-diphospho-N-acetylmuramoyl-(N-acetylglucosamine)-L-alanyl-D-glutamyl-meso-2,6-diaminopimeloyl-D-alanyl-D-alanine + UDP (R05032, EC 2.4.1.227). Catalysed by UDP-N-acetylglucosamine--N-acetylmuramyl-(pentapeptide) pyrophosphoryl-undecaprenol N-acetylglucosamine transferase: murG (TDMWS_09850).
  UDP-glucose <=> D-Glucose 1-phosphate. UDP-glucose + H2O <=> UMP + D-Glucose 1-phosphate (R00287, EC 3.6.1.9). Catalysed by nucleoside triphosphate diphosphatase: mazG.
  Nicotinate D-ribonucleotide <=> Deamino-NAD+. Deamino-NAD+ + H2O <=> AMP + Nicotinate D-ribonucleotide (R03004, EC 3.6.1.9). Catalysed by nucleoside triphosphate diphosphatase: mazG.
  Nicotinate D-ribonucleotide <=> Nicotinate D-ribonucleoside. Nicotinate D-ribonucleotide + H2O <=> Nicotinate D-ribonucleoside + Orthophosphate (R03346, EC 3.1.3.5). Catalysed by 5'/3'-nucleotidase: surE.
  Nicotinate D-ribonucleoside <=> Nicotinate. Nicotinate D-ribonucleoside + Orthophosphate <=> Nicotinate + alpha-D-Ribose 1-phosphate + H+ (R02295, EC 2.4.2.1). Catalysed by purine-nucleoside phosphorylase: deoD.
  NAD+ <=> NADP+. ATP + NAD+ <=> ADP + NADP+ (R00104, EC 2.7.1.23). Catalysed by NAD+ kinase: nadK (TDMWS_18000).
  dGDP <=> dGTP. dGTP + Pyruvate <=> dGDP + Phosphoenolpyruvate (R01858, EC 2.7.1.40). Catalysed by pyruvate kinase: pyk.
  dGDP <=> dGMP. ATP + dGMP <=> ADP + dGDP (R02090, EC 2.7.4.8). Catalysed by guanylate kinase: gmk.
  dCDP <=> dCMP. ATP + dCMP <=> ADP + dCDP (R01665, EC 2.7.4.25). Catalysed by CMP/dCMP kinase: cmk.
  L-Alanine <=> Pyruvate. L-Alanine + NAD+ + H2O <=> Pyruvate + Ammonia + NADH + H+ (R00396, EC 1.4.1.1). Catalysed by alanine dehydrogenase: ald (TDMWS_03560).
  L-Alanine <=> D-Alanine (R00401, EC 5.1.1.1). Catalysed by alanine racemase: alr (TDMWS_21330).
  Formylmethanofuran <=> Formate. Formylmethanofuran + H2O <=> Formate + Methanofuran (R08060, EC 1.2.7.12). Catalysed by formylmethanofuran dehydrogenase subunit E: TDMWS_04470.
  Formate <=> CO2. Formate + NAD+ <=> H+ + CO2 + NADH (R00519, EC 1.17.1.9). Catalysed by formate dehydrogenase major subunit: fdhA_1 (TDMWS_08660), fdhA_2 (TDMWS_08680); formate dehydrogenase iron-sulfur subunit: TDMWS_08650, TDMWS_08670, TDMWS_12700.
  Indole <=> L-Tryptophan. L-Serine + Indole <=> L-Tryptophan + H2O (R00674, EC 4.2.1.20). Catalysed by tryptophan synthase beta chain: trpB, trpB-1.
  Pyridoxamine phosphate <=> Pyridoxamine. ATP + Pyridoxamine <=> ADP + Pyridoxamine phosphate (R02493, EC 2.7.1.35). Catalysed by pyridoxine kinase: TDMWS_13070.
  O-Phospho-L-serine <=> L-Cysteine. O-Phospho-L-serine + Hydrogen sulfide <=> L-Cysteine + Orthophosphate (R07274, EC 2.5.1.47). Catalysed by cysteine synthase: TDMWS_03720, cysK1.
  dTTP <=> dTMP. dTTP + H2O <=> dTMP + Diphosphate (R11323, EC 3.6.1.9, 3.6.1.-). Catalysed by nucleoside triphosphate diphosphatase: mazG; nucleoside triphosphate pyrophosphatase: maf-2.
  Thymidine <=> dTMP. dTMP + H2O <=> Thymidine + Orthophosphate (R01569, EC 3.1.3.5). Catalysed by 5'/3'-nucleotidase: surE.
  HCO3- <=> CO2. HCO3- + H+ <=> CO2 + H2O (R10092, EC 4.2.1.1). Catalysed by carbonic anhydrase: yadF (TDMWS_21490).
  Maltose <=> D-Glucose. Amylose + n D-Glucose <=> n Maltose (R05196, EC 2.4.1.25). Catalysed by 4-alpha-glucanotransferase: TDMWS_04670.
  S-Adenosyl-L-homocysteine <=> S-Inosyl-L-homocysteine. S-Adenosyl-L-homocysteine + H2O <=> S-Inosyl-L-homocysteine + Ammonia (R00193, EC 3.5.4.28). Catalysed by 5-methylthioadenosine/S-adenosylhomocysteine deaminase: TDMWS_16820.
  Reduced FMN <=> Prenylated FMNH2. Dimethylallyl phosphate + Reduced FMN <=> Prenylated FMNH2 + Orthophosphate (R11225, EC 2.5.1.129). Catalysed by flavin prenyltransferase: ubiX.
  Molybdoenzyme molybdenum cofactor <=> Guanylyl molybdenum cofactor. Molybdoenzyme molybdenum cofactor + GTP <=> Guanylyl molybdenum cofactor + Diphosphate (R11581, EC 2.7.7.77). Catalysed by molybdenum cofactor guanylyltransferase: mobA (TDMWS_05640).
  Propanoate <=> Propanoyl-CoA. ATP + Propanoate + CoA <=> ADP + Orthophosphate + Propanoyl-CoA (R00920, EC 6.2.1.13). Catalysed by acetate---CoA ligase (ADP-forming): TDMWS_06660.
  Propanoate <=> Propanoyl-CoA. ATP + Propanoate + CoA <=> AMP + Diphosphate + Propanoyl-CoA (R00925, EC 6.2.1.1). Catalysed by acetyl-CoA synthetase: acs, TDMWS_12410, acsA.
  Propanoate <=> Propanoyl phosphate. ATP + Propanoate <=> ADP + Propanoyl phosphate (R01353, EC 2.7.2.1). Catalysed by acetate kinase: ackA.
  D-Tagatose 6-phosphate <=> D-Tagatose 1,6-bisphosphate. D-Tagatose 6-phosphate + ATP <=> D-Tagatose 1,6-bisphosphate + ADP (R03236, EC 2.7.1.11). Catalysed by 6-phosphofructokinase 1: pfkA.
  D-Tagatose 6-phosphate <=> D-Tagatose 1,6-bisphosphate. CTP + D-Tagatose 6-phosphate <=> CDP + D-Tagatose 1,6-bisphosphate (R03237, EC 2.7.1.11). Catalysed by 6-phosphofructokinase 1: pfkA.
  D-Tagatose 6-phosphate <=> D-Tagatose 1,6-bisphosphate. UTP + D-Tagatose 6-phosphate <=> UDP + D-Tagatose 1,6-bisphosphate (R03238, EC 2.7.1.11). Catalysed by 6-phosphofructokinase 1: pfkA.
  D-Tagatose 6-phosphate <=> D-Tagatose 1,6-bisphosphate. ITP + D-Tagatose 6-phosphate <=> IDP + D-Tagatose 1,6-bisphosphate (R03239, EC 2.7.1.11). Catalysed by 6-phosphofructokinase 1: pfkA.
  myo-Inositol 4-phosphate <=> myo-Inositol. myo-Inositol 4-phosphate + H2O <=> myo-Inositol + Orthophosphate (R01186, EC 3.1.3.25). Catalysed by myo-inositol-1(or 4)-monophosphatase: suhB.
  Agmatine <=> N1-[(S)-3-amino-3-carboxypropyl]agmatine. N1-[(S)-3-amino-3-carboxypropyl]agmatine + NADP+ + H2O <=> Agmatine + L-Aspartate 4-semialdehyde + NADPH + H+ (R13291, EC 1.5.1.55). Catalysed by carboxyaminopropylagmatine dehydrogenase: lys1 (TDMWS_07810).
  N1-[(S)-3-amino-3-carboxypropyl]agmatine <=> N1-(3-Aminopropyl)agmatine. N1-[(S)-3-amino-3-carboxypropyl]agmatine <=> N1-(3-Aminopropyl)agmatine + CO2 (R13284, EC 4.1.1.127). Catalysed by carboxyaminopropylagmatine decarboxylase: nspC (TDMWS_07820).
  3,4-Dihydroxymandelaldehyde <=> 3,4-Dihydroxyphenylethyleneglycol. 3,4-Dihydroxyphenylethyleneglycol + NAD+ <=> 3,4-Dihydroxymandelaldehyde + NADH + H+ (R04880, EC 1.1.1.1). Catalysed by alcohol dehydrogenase: TDMWS_21190; alcohol dehydrogenase: TDMWS_21180.
  Creatinine <=> N-Methylhydantoin. Creatinine + H2O <=> N-Methylhydantoin + Ammonia (R02922, EC 3.5.4.21). Catalysed by cytosine/creatinine deaminase: cdd.
  L-Glutamate 5-semialdehyde <=> L-Glutamate. L-Glutamate 5-semialdehyde + NAD+ + H2O <=> L-Glutamate + NADH + H+ (R00245, EC 1.2.1.88). Catalysed by RHH-type transcriptional regulator, proline utilization regulon repressor / proline dehydrogenase / delta 1-pyrroline-5-carboxylate dehydrogenase: putA.
  3'-Phosphoadenylyl sulfate <=> Adenylyl sulfate. 3'-Phosphoadenylyl sulfate + H2O <=> Adenylyl sulfate + Orthophosphate (R00508, EC 3.1.3.7). Catalysed by bifunctional oligoribonuclease and PAP phosphatase NrnA: TDMWS_19430.
  sn-Glycerol 3-phosphate <=> Glycerone phosphate. sn-Glycerol 3-phosphate + NAD+ <=> Glycerone phosphate + NADH + H+ (R00842, EC 1.1.1.94). Catalysed by glycerol-3-phosphate dehydrogenase (NAD(P)+): gpsA (TDMWS_06430).
  sn-Glycerol 3-phosphate <=> Glycerone phosphate. sn-Glycerol 3-phosphate + NADP+ <=> Glycerone phosphate + NADPH + H+ (R00844, EC 1.1.1.94). Catalysed by glycerol-3-phosphate dehydrogenase (NAD(P)+): gpsA.
  sn-Glycerol 3-phosphate <=> 1-Acyl-sn-glycerol 3-phosphate. Acyl phosphate + sn-Glycerol 3-phosphate <=> 1-Acyl-sn-glycerol 3-phosphate + Orthophosphate (R12241, EC 2.3.1.275). Catalysed by acyl phosphate:glycerol-3-phosphate acyltransferase: TDMWS_04990.
  CDP-diacylglycerol <=> Phosphatidylglycerophosphate. CDP-diacylglycerol + sn-Glycerol 3-phosphate <=> CMP + Phosphatidylglycerophosphate (R01801, EC 2.7.8.5). Catalysed by CDP-diacylglycerol---glycerol-3-phosphate 3-phosphatidyltransferase: pgsA (TDMWS_11090).
  Phosphatidylglycerophosphate <=> Phosphatidylglycerol. Phosphatidylglycerophosphate + H2O <=> Phosphatidylglycerol + Orthophosphate (R02029, EC 3.1.3.27). Catalysed by phosphatidylglycerophosphatase A: TDMWS_09060.
  Cardiolipin <=> Phosphatidylglycerol. 2 Phosphatidylglycerol <=> Cardiolipin + Glycerol (R07390, EC 2.7.8.-). Catalysed by cardiolipin synthase A/B: cls (TDMWS_04700).
  D-Glucose 6-phosphate <=> D-Fructose 6-phosphate (R00771, EC 5.3.1.9). Catalysed by glucose-6-phosphate isomerase: pgi.
  Cys-Gly <=> Glycine + L-Cysteine. Cys-Gly + H2O <=> L-Cysteine + Glycine (R00899, EC 3.4.11.1). Catalysed by leucyl aminopeptidase: TDMWS_11920.
  R-S-Cysteinylglycine <=> S-Substituted L-cysteine. R-S-Cysteinylglycine + H2O <=> S-Substituted L-cysteine + Glycine (R04951, EC 3.4.11.1). Catalysed by leucyl aminopeptidase: TDMWS_11920.
  L-Fuculose 1-phosphate <=> Glycerone phosphate. L-Fuculose 1-phosphate <=> Glycerone phosphate + (S)-Lactaldehyde (R02262, EC 4.1.2.17). Catalysed by L-fuculose-phosphate aldolase: TDMWS_20580.
  Nitroalkane <=> Nitrite. Ethylnitronate + Oxygen + Reduced FMN <=> Acetaldehyde + Nitrite + FMN + H2O (R00025, EC 1.13.12.16). Catalysed by nitronate monooxygenase: TDMWS_11210.
  Trithionate <=> HSO3-. Trithionate + HO- + NAD+ + 2 H2O <=> 3 HSO3- + NADH + H+ (R00295, EC 1.8.1.22). Catalysed by dissimilatory sulfite reductase alpha subunit: dsvA; dissimilatory sulfite reductase beta subunit: dsvB.
  L-Asparagine <=> L-Aspartate. L-Asparagine + H2O <=> L-Aspartate + Ammonia (R00485, EC 3.5.1.1). Catalysed by L-asparaginase: ansA (TDMWS_19950).
  ITP <=> IMP. ITP + H2O <=> IMP + Diphosphate (R00720, EC 3.6.1.66). Catalysed by XTP/dITP diphosphohydrolase: TDMWS_04400; nucleoside triphosphate diphosphatase: mazG.
  ITP <=> IDP. ATP + IDP <=> ADP + ITP (R00722, EC 2.7.4.6). Catalysed by nucleoside-diphosphate kinase: ndk.
  Ethanol <=> Acetaldehyde. Ethanol + NAD+ <=> Acetaldehyde + NADH + H+ (R00754, EC 1.1.1.1). Catalysed by alcohol dehydrogenase: TDMWS_21190; alcohol dehydrogenase: TDMWS_21180.
  Butanoylphosphate <=> Butanoyl-CoA. Butanoyl-CoA + Orthophosphate <=> CoA + Butanoylphosphate (R01174, EC 2.3.1.19). Catalysed by phosphate butyryltransferase: ptb (TDMWS_08590), ptB (TDMWS_21230).
  Acyl-[acyl-carrier protein] <=> trans-2,3-Dehydroacyl-[acyl-carrier protein]. Acyl-[acyl-carrier protein] + NADP+ <=> trans-2,3-Dehydroacyl-[acyl-carrier protein] + NADPH + H+ (R01404, EC 1.3.1.10). Catalysed by enoyl-[acyl-carrier protein] reductase I: fabI.
  5-Methylcytosine <=> Thymine. 5-Methylcytosine + H2O <=> Thymine + Ammonia (R01411, EC 3.5.4.1). Catalysed by cytosine/creatinine deaminase: cdd.
  Cob(I)alamin <=> Cobamide coenzyme. ATP + Cob(I)alamin <=> Triphosphate + Cobamide coenzyme (R01492, EC 2.5.1.17). Catalysed by cob(I)alamin adenosyltransferase: cobO.
  Deoxycytidine <=> dCMP. dCMP + H2O <=> Deoxycytidine + Orthophosphate (R01664, EC 3.1.3.5). Catalysed by 5'/3'-nucleotidase: surE.
  Butanoylphosphate <=> Butanoic acid. ATP + Butanoic acid <=> ADP + Butanoylphosphate (R01688, EC 2.7.2.7). Catalysed by butyrate kinase: buk2 (TDMWS_08580).
  (R)-S-Lactoylglutathione <=> (R)-Lactate. (R)-S-Lactoylglutathione + H2O <=> Glutathione + (R)-Lactate (R01736, EC 3.1.2.6). Catalysed by hydroxyacylglutathione hydrolase: TDMWS_06050, TDMWS_16750.
  Nicotinamide-beta-riboside <=> Nicotinamide. Nicotinamide-beta-riboside + Orthophosphate <=> Nicotinamide + alpha-D-Ribose 1-phosphate (R02294, EC 2.4.2.1). Catalysed by purine-nucleoside phosphorylase: deoD.
  Nicotinamide-beta-riboside <=> Nicotinamide D-ribonucleotide. Nicotinamide D-ribonucleotide + H2O <=> Nicotinamide-beta-riboside + Orthophosphate (R02323, EC 3.1.3.5). Catalysed by 5'/3'-nucleotidase: surE.
  Nicotinamide D-ribonucleotide <=> NAD+. NAD+ + H2O <=> AMP + Nicotinamide D-ribonucleotide (R00103, EC 3.6.1.9). Catalysed by nucleoside triphosphate diphosphatase: mazG.
  Nicotinamide D-ribonucleotide <=> Nicotinate D-ribonucleotide. Nicotinamide D-ribonucleotide + H2O <=> Nicotinate D-ribonucleotide + Ammonia (R02322, EC 3.5.1.42). Catalysed by nicotinamide-nucleotide amidase: TDMWS_01070.
  Deoxyuridine <=> dUMP. dUMP + H2O <=> Deoxyuridine + Orthophosphate (R02102, EC 3.1.3.5). Catalysed by 5'/3'-nucleotidase: surE.
  Deoxyuridine <=> Uracil. Deoxyuridine + Orthophosphate <=> Uracil + 2-Deoxy-D-ribose 1-phosphate (R02484, EC 2.4.2.1). Catalysed by purine-nucleoside phosphorylase: deoD.
  beta-D-Fructose 6-phosphate <=> alpha-D-Glucose 6-phosphate. alpha-D-Glucose 6-phosphate <=> beta-D-Fructose 6-phosphate (R02740, EC 5.3.1.9). Catalysed by glucose-6-phosphate isomerase: pgi.
  3-Oxoacyl-[acyl-carrier protein] <=> (3R)-3-Hydroxyacyl-[acyl-carrier protein]. (3R)-3-Hydroxyacyl-[acyl-carrier protein] + NADP+ <=> 3-Oxoacyl-[acyl-carrier protein] + NADPH + H+ (R02767, EC 1.1.1.100). Catalysed by 3-oxoacyl-[acyl-carrier protein] reductase: fabG.
  (3R)-3-Hydroxyacyl-[acyl-carrier protein] <=> trans-2,3-Dehydroacyl-[acyl-carrier protein]. (3R)-3-Hydroxyacyl-[acyl-carrier protein] <=> trans-2,3-Dehydroacyl-[acyl-carrier protein] + H2O (R10208, EC 4.2.1.59). Catalysed by 3-hydroxyacyl-[acyl-carrier-protein] dehydratase: fabZ.
  UDP-N-acetylmuramoyl-L-alanine <=> UDP-N-acetylmuramoyl-L-alanyl-D-glutamate. ATP + UDP-N-acetylmuramoyl-L-alanine + D-Glutamate <=> ADP + Orthophosphate + UDP-N-acetylmuramoyl-L-alanyl-D-glutamate (R02783, EC 6.3.2.9). Catalysed by UDP-N-acetylmuramoylalanine--D-glutamate ligase: murD (TDMWS_09830).
  UDP-N-acetylmuramoyl-L-alanyl-gamma-D-glutamyl-L-lysine <=> UDPMurNAc(oyl-L-Ala-D-gamma-Glu-L-Lys-D-Ala-D-Ala). ATP + UDP-N-acetylmuramoyl-L-alanyl-gamma-D-glutamyl-L-lysine + D-Alanyl-D-alanine <=> ADP + Orthophosphate + UDPMurNAc(oyl-L-Ala-D-gamma-Glu-L-Lys-D-Ala-D-Ala) (R04573, EC 6.3.2.10). Catalysed by UDP-N-acetylmuramoyl-tripeptide--D-alanyl-D-alanine ligase: murF.
  UDPMurNAc(oyl-L-Ala-D-gamma-Glu-L-Lys-D-Ala-D-Ala) <=> MurAc(oyl-L-Ala-D-gamma-Glu-L-Lys-D-Ala-D-Ala)-diphospho-undecaprenol. UDPMurNAc(oyl-L-Ala-D-gamma-Glu-L-Lys-D-Ala-D-Ala) + di-trans,poly-cis-Undecaprenyl phosphate <=> UMP + MurAc(oyl-L-Ala-D-gamma-Glu-L-Lys-D-Ala-D-Ala)-diphospho-undecaprenol (R05629, EC 2.7.8.13). Catalysed by phospho-N-acetylmuramoyl-pentapeptide-transferase: mraY.
  MurAc(oyl-L-Ala-D-gamma-Glu-L-Lys-D-Ala-D-Ala)-diphospho-undecaprenol <=> Undecaprenyl-diphospho-N-acetylmuramoyl-(N-acetylglucosamine)-L-alanyl-gamma-D-glutamyl-L-lysyl-D-alanyl-D-alanine. MurAc(oyl-L-Ala-D-gamma-Glu-L-Lys-D-Ala-D-Ala)-diphospho-undecaprenol + UDP-N-acetyl-alpha-D-glucosamine <=> Undecaprenyl-diphospho-N-acetylmuramoyl-(N-acetylglucosamine)-L-alanyl-gamma-D-glutamyl-L-lysyl-D-alanyl-D-alanine + UDP (R05662, EC 2.4.1.227). Catalysed by UDP-N-acetylglucosamine--N-acetylmuramyl-(pentapeptide) pyrophosphoryl-undecaprenol N-acetylglucosamine transferase: murG.
  XTP <=> Xanthosine 5'-phosphate. XTP + H2O <=> Xanthosine 5'-phosphate + Diphosphate (R02720, EC 3.6.1.66). Catalysed by XTP/dITP diphosphohydrolase: TDMWS_04400.
  Pantetheine <=> Pantetheine 4'-phosphate. ATP + Pantetheine <=> ADP + Pantetheine 4'-phosphate (R02971, EC 2.7.1.33). Catalysed by type III pantothenate kinase: coaX.
  UDP-N-acetylmuramoyl-L-alanine <=> UDP-N-acetylmuramate. ATP + UDP-N-acetylmuramate + L-Alanine <=> ADP + Orthophosphate + UDP-N-acetylmuramoyl-L-alanine (R03193, EC 6.3.2.8). Catalysed by UDP-N-acetylmuramate--alanine ligase: murC (TDMWS_09860).
  2',3'-Cyclic AMP <=> 3'-AMP. 2',3'-Cyclic AMP + H2O <=> 3'-AMP (R03537, EC 3.1.4.16). Catalysed by 2',3'-cyclic-nucleotide 2'-phosphodiesterase: TDMWS_19810.
  3'-AMP <=> Adenosine. 3'-AMP + H2O <=> Adenosine + Orthophosphate (R01562, EC 3.1.3.6). Catalysed by 5'/3'-nucleotidase: surE.
  2',3'-Cyclic UMP <=> 3'-UMP. 2',3'-Cyclic UMP + H2O <=> 3'-UMP (R03538, EC 3.1.4.16). Catalysed by 2',3'-cyclic-nucleotide 2'-phosphodiesterase: TDMWS_19810.
  3'-UMP <=> Uridine. 3'-UMP + H2O <=> Uridine + Orthophosphate (R01877, EC 3.1.3.6). Catalysed by 5'/3'-nucleotidase: surE.
  Carbamate <=> Carbamoyl phosphate. ATP + Carbamate <=> ADP + Carbamoyl phosphate (R01395, EC 6.3.5.5). Catalysed by carbamoyl-phosphate synthase large subunit: carB; carbamoyl-phosphate synthase small subunit: carA.
  D-Allose 6-phosphate <=> D-Allulose 6-phosphate (R09030, EC 5.3.1.6). Catalysed by ribose 5-phosphate isomerase B: rpiB.
  Hydrogen selenide <=> Selenophosphoric acid. ATP + Hydrogen selenide + H2O <=> AMP + Selenophosphoric acid + Orthophosphate (R03595, EC 2.7.9.3). Catalysed by selenide, water dikinase: selD (TDMWS_01480).
  Selenophosphoric acid <=> L-Selenocysteinyl-tRNA(Sec). L-Seryl-tRNA(Sec) + Selenophosphoric acid <=> L-Selenocysteinyl-tRNA(Sec) + Orthophosphate (R08219, EC 2.9.1.1). Catalysed by L-seryl-tRNA(Ser) seleniumtransferase: selA (TDMWS_18250).
  Glutaminyl-tRNA <=> L-Glutamine. ATP + L-Glutamine + tRNA(Gln) <=> AMP + Diphosphate + Glutaminyl-tRNA (R03652, EC 6.1.1.18). Catalysed by glutaminyl-tRNA synthetase: glnS (TDMWS_07670).
  Glutaminyl-tRNA <=> L-Glutamyl-tRNA(Gln). Glutaminyl-tRNA + L-Glutamate + Orthophosphate + ADP <=> L-Glutamyl-tRNA(Gln) + L-Glutamine + ATP + H2O (R03905, EC 6.3.5.7). Catalysed by aspartyl-tRNA(Asn)/glutamyl-tRNA(Gln) amidotransferase subunit A: gatA (TDMWS_02460); aspartyl-tRNA(Asn)/glutamyl-tRNA(Gln) amidotransferase subunit B: gatB (TDMWS_17970); aspartyl-tRNA(Asn)/glutamyl-tRNA(Gln) amidotransferase subunit C: gatC (TDMWS_02450).
  2',3'-Cyclic CMP <=> 3'-CMP. 2',3'-Cyclic CMP + H2O <=> 3'-CMP (R03929, EC 3.1.4.16). Catalysed by 2',3'-cyclic-nucleotide 2'-phosphodiesterase: TDMWS_19810.
  3'-CMP <=> Cytidine. 3'-CMP + H2O <=> Cytidine + Orthophosphate (R02370, EC 3.1.3.6). Catalysed by 5'/3'-nucleotidase: surE.
  Selenohomocysteine <=> L-Selenomethionine. Selenohomocysteine + 5-Methyltetrahydropteroyltri-L-glutamate <=> L-Selenomethionine + Tetrahydropteroyltri-L-glutamate (R09365, EC 2.1.1.13). Catalysed by 5-methyltetrahydrofolate--homocysteine methyltransferase: TDMWS_14490.
  L-Selenomethionine <=> Selenomethionyl-tRNA(Met). ATP + L-Selenomethionine + tRNA(Met) <=> AMP + Diphosphate + Selenomethionyl-tRNA(Met) (R04773, EC 6.1.1.10). Catalysed by methionyl-tRNA synthetase: metG (TDMWS_03080).
  2',3'-Cyclic GMP <=> Guanosine 3'-phosphate. 2',3'-Cyclic GMP + H2O <=> Guanosine 3'-phosphate (R05135, EC 3.1.4.16). Catalysed by 2',3'-cyclic-nucleotide 2'-phosphodiesterase: TDMWS_19810.
  Guanosine 3'-phosphate <=> Guanosine. Guanosine 3'-phosphate + H2O <=> Guanosine + Orthophosphate (R02148, EC 3.1.3.6). Catalysed by 5'/3'-nucleotidase: surE.
  trans-3-Chloroallyl aldehyde <=> trans-3-Chloro-2-propene-1-ol. trans-3-Chloro-2-propene-1-ol + NAD+ <=> trans-3-Chloroallyl aldehyde + NADH + H+ (R05233, EC 1.1.1.1). Catalysed by alcohol dehydrogenase: TDMWS_21190; alcohol dehydrogenase: TDMWS_21180.
  cis-3-Chloroallyl aldehyde <=> cis-3-Chloro-2-propene-1-ol. cis-3-Chloro-2-propene-1-ol + NAD+ <=> cis-3-Chloroallyl aldehyde + NADH + H+ (R05234, EC 1.1.1.1). Catalysed by alcohol dehydrogenase: TDMWS_21190; alcohol dehydrogenase: TDMWS_21180.
  Cobalt-precorrin 3 <=> Cobalt-precorrin 4. Cobalt-precorrin 3 + S-Adenosyl-L-methionine <=> Cobalt-precorrin 4 + S-Adenosyl-L-homocysteine (R05809, EC 2.1.1.131). Catalysed by precorrin-3B C17-methyltransferase / cobalt-factor III methyltransferase: cobJ.
  (S)-2-Aminobutanoate <=> 2-Oxobutanoate. (S)-2-Aminobutanoate + 2-Oxoglutarate <=> 2-Oxobutanoate + L-Glutamate (R10991, EC 2.6.1.42). Catalysed by branched-chain amino acid aminotransferase: TDMWS_00910, ilvE.
  H. pylori KDO2-lipid IVA <=> Stearoyl-KDO2-lipid IVA. Octadecanoyl-[acyl-carrier protein] + H. pylori KDO2-lipid IVA <=> Stearoyl-KDO2-lipid IVA + Acyl-carrier protein (R12193, EC 2.3.1.-). Catalysed by Kdo2-lipid IVA lauroyltransferase/acyltransferase: TDMWS_14260.
  Acyl-[acyl-carrier protein] <=> Acyl phosphate. Acyl-[acyl-carrier protein] + Orthophosphate <=> Acyl phosphate + Acyl-carrier protein (R12240, EC 2.3.1.274). Catalysed by phosphate acyltransferase: plsX (TDMWS_08480).
  Acyl-[acyl-carrier protein] + Malonyl-[acyl-carrier protein] <=> 3-Oxoacyl-[acyl-carrier protein] + CO2 + Acyl-carrier protein (R02768, EC 2.3.1.179). Catalysed by 3-oxoacyl-[acyl-carrier-protein] synthase II: fabF.

Other genes on the map
  atpB (TDMWS_01970): ATP synthase subunit a [K02108]
  TDMWS_00590: hypothetical protein [K02109]
  TDMWS_00600: hypothetical protein [K02109]
  TDMWS_01960: hypothetical protein [K02110]
  atpA (TDMWS_00570): ATP synthase subunit alpha [K02111; EC 7.1.2.2, 7.2.2.1]
  atpD (TDMWS_00550): ATP synthase subunit beta [K02112; EC 7.1.2.2, 7.2.2.1]
  atpH (TDMWS_00580): ATP synthase subunit delta [K02113]
  atpC (TDMWS_00540): ATP synthase epsilon chain [K02114]
  atpG (TDMWS_00560): ATP synthase gamma chain [K02115]
  TDMWS_11670: heptosyltransferase [K02843; EC 2.4.99.24]
  TDMWS_11680: glycosyl transferase [K02844; EC 2.4.1.-]
  TDMWS_09790: penicillin-binding protein [K03587; EC 3.4.16.4]
  TDMWS_18710: penicillin-binding protein [K05366; EC 2.4.99.28, 3.4.16.4]
  TDMWS_00620: penicillin-binding protein [K05515; EC 3.4.16.4]
  TDMWS_18520: hypothetical protein [K07258; EC 3.4.16.4]

Name of this pathway: Metabolic pathways - Thermodesulfomicrobium sp. WS
KEGG pathway thew01100

Modules complete in this genome
  Lysine biosynthesis, DAP aminotransferase pathway, aspartate => lysine (M00527)
  Valine/isoleucine biosynthesis, pyruvate => valine / 2-oxobutanoate => isoleucine (M00019)
  Cysteine biosynthesis, serine => cysteine (M00021)
  Ornithine biosynthesis, glutamate => ornithine (M00028)
  Adenine ribonucleotide biosynthesis, IMP => ADP,ATP (M00049)
  Guanine ribonucleotide biosynthesis, IMP => GDP,GTP (M00050)
  Pyrimidine ribonucleotide biosynthesis, UMP => UDP/UTP,CDP/CTP (M00052)
  beta-Oxidation, acyl-CoA synthesis (M00086)
  CMP-KDO biosynthesis, ribulose-5P => CMP-KDO (M00063)
  ADP-LDmanHep biosynthesis, sedoheptulose-7P => ADP-LDmanHep (M00064)
  Citrate cycle, first carbon oxidation, oxaloacetate => 2-oxoglutarate (M00010)
  Glycolysis, core module involving three-carbon compounds (M00002)
  PRPP biosynthesis, ribose-5P => PRPP (M00005)
  Pentose phosphate pathway, non-oxidative phase, fructose-6P => ribose-5P (M00007)
  Proline biosynthesis, glutamate => proline (M00015)
  Glycine cleavage system (M00621)
  F-type ATPase, prokaryotes and chloroplasts (M00157)
  Phosphate acetyltransferase-acetate kinase pathway, acetyl-CoA => acetate (M00579)
  Leucine biosynthesis, 2-oxoisovalerate => 2-oxoisocaproate (M00432)
  Fatty acid biosynthesis, elongation (M00083)
  Dissimilatory sulfate reduction, sulfate => H2S (M00596)
  Pyruvate oxidation, pyruvate => acetyl-CoA (M00307)
  Phosphatidylethanolamine (PE) biosynthesis, PA => PS => PE (M00093)
  Nitrogen fixation, nitrogen => ammonia (M00175)
  Arginine biosynthesis, ornithine => arginine (M00844)
  Heme biosynthesis, archaea, siroheme => heme (M00847)
  dTDP-L-Rha biosynthesis, Glc-1P => dTDP-L-Rha (M00793)
  Lipoic acid biosynthesis, plants and bacteria, octanoyl-ACP => dihydrolipoyl-E2/H (M00881)
  Proline degradation, proline => glutamate (M00970)
  UDP-GlcNAc biosynthesis, prokaryotes, Fru-6P => UDP-GlcNAc (M00909)
  Pyridoxal phosphate biosynthesis, R5P + glyceraldehyde-3P + glutamine => pyridoxal-P (M00916)
  UDP-MurNAc biosynthesis, Fru-6P => UDP-MurNAc (M00995)
  GDP-L-Fuc biosynthesis, GDP-Man => GDP-L-Fuc (M01016)
  UDP-GlcA/GalA biosynthesis, UDP-Glc => UDP-GlcA => UDP-GalA (M00999)
  UDP-Galf biosynthesis, UDP-Glc => UDP-Galf (M01004)
  GDP-Man biosynthesis, Fru-6P => GDP-Man (M01000)
